Pathway: Glutathione metabolism - Methylobacterium sp. DM1
KEGG pathway metd00480
Organism: Methylobacterium sp. DM1 (Prokaryotes > Bacteria > Alphaproteobacteria > Methylobacterium)
Derived from the reference map by orthology, which does not show that the pathway is active here.
Only part of this genome's gene assignments is listed here.
Class: Metabolism > Metabolism of other amino acids

Glutathione biosynthesis, glutamate => glutathione (module M00118, complete in this genome):
1) L-Glutamate => gamma-L-Glutamyl-L-cysteine. ATP + L-Glutamate + L-Cysteine <=> ADP + Orthophosphate + gamma-L-Glutamyl-L-cysteine (R00894, EC 6.3.2.2). Catalysed by glutamate---cysteine ligase: C0214_03820; glutamate---cysteine ligase / carboxylate-amine ligase: C0214_22260, C0214_25545.
2) gamma-L-Glutamyl-L-cysteine => Glutathione. ATP + gamma-L-Glutamyl-L-cysteine + Glycine <=> ADP + Orthophosphate + Glutathione (R00497, EC 6.3.2.3). Catalysed by glutathione synthase: C0214_04020.

Further reactions:
* 5-Oxoproline => L-Glutamate. ATP + 5-Oxoproline + 2 H2O <=> ADP + Orthophosphate + L-Glutamate (R00251, EC 3.5.2.9). Catalysed by 5-oxoprolinase (ATP-hydrolysing) subunit A: C0214_25070; 5-oxoprolinase (ATP-hydrolysing) subunit B: C0214_10160; 5-oxoprolinase (ATP-hydrolysing) subunit C: C0214_10155.
* NADPH + Glutathione disulfide => NADP+ + Glutathione. 2 Glutathione + NADP+ <=> Glutathione disulfide + NADPH + H+ (R00115, EC 1.8.1.7). Catalysed by glutathione reductase (NADPH): C0214_12940.
* Glutathione => Glutathione disulfide. Hydrogen peroxide + 2 Glutathione <=> Glutathione disulfide + 2 H2O (R00274, EC 1.11.1.9). Catalysed by glutathione peroxidase: C0214_01395, C0214_16880.
* Glutathione => Cys-Gly + L-Glutamate. Glutathione + H2O <=> Cys-Gly + L-Glutamate (R00494, EC 3.4.19.13). Catalysed by gamma-glutamyltranspeptidase / glutathione hydrolase: ggt (C0214_08690).
* Cys-Gly => Glycine + L-Cysteine. Cys-Gly + H2O <=> L-Cysteine + Glycine (R00899, EC 3.4.11.1, 3.4.11.2). Catalysed by leucyl aminopeptidase: C0214_16470, C0214_20575; aminopeptidase N: C0214_01935.
* Glutathione + L-Amino acid => (5-L-Glutamyl)-L-amino acid + Cys-Gly. Glutathione + L-Amino acid <=> Cys-Gly + (5-L-Glutamyl)-L-amino acid (R01262, EC 2.3.2.2). Catalysed by gamma-glutamyltranspeptidase / glutathione hydrolase: ggt.
* RX + Glutathione => R-S-Glutathione. RX + Glutathione <=> Halide + R-S-Glutathione (R03522, EC 2.5.1.18). Catalysed by glutathione S-transferase: C0214_12995, C0214_13370, C0214_16625, C0214_21005, C0214_22165, C0214_22295, C0214_24730, C0214_25180, C0214_26595.
* R-S-Glutathione => R-S-Cysteinylglycine + L-Glutamate. R-S-Glutathione + H2O <=> R-S-Cysteinylglycine + L-Glutamate (R03916, EC 2.3.2.2). Catalysed by gamma-glutamyltranspeptidase / glutathione hydrolase: ggt.
* R-S-Cysteinylglycine => S-Substituted L-cysteine + Glycine. R-S-Cysteinylglycine + H2O <=> S-Substituted L-cysteine + Glycine (R04951, EC 3.4.11.1, 3.4.11.2). Catalysed by leucyl aminopeptidase: C0214_16470, C0214_20575; aminopeptidase N: C0214_01935.
* Glutathione <=> Cys-Gly + 5-Oxoproline (R11861, EC 4.3.2.7). Catalysed by glutathione-specific gamma-glutamylcyclotransferase: C0214_04585.
* Glutathione => Glutathione disulfide. 2 Glutathione + ROOH <=> Glutathione disulfide + H2O + ROH (R12578, EC 1.11.1.27). Catalysed by glutaredoxin/glutathione-dependent peroxiredoxin: C0214_14625.
* NADP+ => NADPH. Isocitrate + NADP+ <=> 2-Oxoglutarate + CO2 + NADPH + H+ (R00267, EC 1.1.1.42). Catalysed by isocitrate dehydrogenase: C0214_17440.
* NADP+ => NADPH. 6-Phospho-D-gluconate + NADP+ <=> D-Ribulose 5-phosphate + CO2 + NADPH + H+ (R01528, EC 1.1.1.44). Catalysed by 6-phosphogluconate dehydrogenase: gnd (C0214_26400).
* NADP+ => NADPH. beta-D-Glucose 6-phosphate + NADP+ <=> D-Glucono-1,5-lactone 6-phosphate + NADPH + H+ (R02736, EC 1.1.1.363, 1.1.1.49). Catalysed by glucose-6-phosphate 1-dehydrogenase: zwf (C0214_01950), zwf (C0214_08555), C0214_14265.
* L-Ornithine => Putrescine. L-Ornithine <=> Putrescine + CO2 (R00670, EC 4.1.1.17). Catalysed by ornithine decarboxylase: C0214_04295, C0214_11625.

Modules complete in this genome:
* Glutathione biosynthesis, glutamate => glutathione (M00118)
